1261067.4 (emmamglass/bacterialvaginosis_interactions): Carbon fixation in photosynthetic organisms
Organism: Gardnerella vaginalis JCP8151A
3 reactions and 4 genes.
The model file names no subsystems; reactions are grouped by the subsystem or pathway that their identifiers have in BiGG, VMH, KEGG or MetaCyc, so a group may be only a fragment of its pathway.
The model names genes by KEGG entries, such as apv:Apar_0129. These are probably homologs, not this organism's own genes.

1. Transketolase, Putative (rxn31366_c), EC 2.2.1.1
   D-fructose-6-phosphate + Glyceraldehyde3-phosphate <-> D-Xylulose5-phosphate + D-Erythrose4-phosphate  (cytosol)
   Genes: apv:Apar_0129 or gva:HMPREF0424_0902

2. Sedoheptulose 1,7-Bisphosphate D-Glyceraldehyde-3-Phosphate-Lyase (rxn31868_c), EC 4.1.2.-, 4.1.2.13
   Glycerone-phosphate + D-Erythrose4-phosphate <-> Sedoheptulose 1,7-bisphosphate  (cytosol)
   Genes: gvg:HMPREF0421_20056

3. D-fructose-6-phosphate D-erythrose-4-phosphate-lyase (adding phosphate, acetyl-phosphate-forming) (rxn15060_c), EC 4.1.2.22
   6-O-phosphonato-beta-D-fructofuranose + Phosphate -> H2O + Acetylphosphate + D-Erythrose4-phosphate  (cytosol)
   Genes: gvg:HMPREF0421_20576

Genes: gvg:HMPREF0421_20056, apv:Apar_0129, gva:HMPREF0424_0902, gvg:HMPREF0421_20576